Pathway: Degradation of flavonoids - Burkholderia thailandensis E444
KEGG pathway btj00946
Organism: Burkholderia thailandensis E444 (Prokaryotes > Bacteria > Betaproteobacteria > Burkholderia)
Derived from the reference map by orthology, which does not show that the pathway is active here.
Class: Metabolism > Biosynthesis of other secondary metabolites

[Reactions]
- Daidzin => Daidzein. Daidzin + H2O <=> Daidzein + beta-D-Glucose (R13051, EC 3.2.1.21). Catalysed by beta-glucosidase: BTJ_5043.
- Genistin => Genistein. Genistin + H2O <=> Genistein + beta-D-Glucose (R13052, EC 3.2.1.21). Catalysed by beta-glucosidase: BTJ_5043.
- Isoquercitrin => Quercetin. Isoquercitrin + H2O <=> Quercetin + beta-D-Glucose (R13065, EC 3.2.1.21). Catalysed by beta-glucosidase: BTJ_5043.
- Naringenin 7-O-beta-D-glucoside => Naringenin. Naringenin 7-O-beta-D-glucoside + H2O <=> Naringenin + beta-D-Glucose (R13081, EC 3.2.1.21). Catalysed by beta-glucosidase: BTJ_5043.
